One subsystem of mitoMAP (StochasticBiology/MROs), a genome-scale metabolic model of Mus musculus: 7 reactions and 4 genes.

1. MECR16C mitoMap trans-Hexadec-2-enoyl-CoA + NADPH + H+ --> Palmitoyl-CoA + NADP+, EC 1.3.1.38
   (S)-3-Hydroxyhexadecanoyl-CoA + NADPH + H => Palmitoyl-CoA + NADP  (mitochondrion)
   Genes: Mecr or ENSG00000116353

2. ACOT2 mitoMap Palmitoyl-CoA + H2O --> CoA + Hexadecanoic acid, EC 3.1.2.2
   Palmitoyl-CoA + H2O => CoA + Hexadecanoic acid  (mitochondrion)
   Genes: Acot2 or ENSG00000119673

3. MECR14C mitoMap trans-Tetradec-2-enoyl-CoA + NADPH + H+ --> Tetradecanoyl-CoA + NADP+, EC 1.3.1.38
   trans-Tetradec-2-enoyl-CoA + NADPH + H => Tetradecanoyl-CoA + NADP  (mitochondrion)
   Genes: Mecr or ENSG00000116353

4. r0638 Lauroyl-CoA + NADP+ --> 2-trans-Dodecenoyl-CoA + NADPH + H+, EC 1.3.1.38
   H + NADPH + 2-trans-Dodecenoyl-CoA => NADP + Lauroyl-CoA  (mitochondrion)
   Genes: Mecr or ENSG00000116353

5. r0735 Decanoyl-CoA + NADP+ --> trans-Dec-2-enoyl-CoA + NADPH + H+, EC 1.3.1.38
   H + NADPH + trans-Dec-2-enoyl-CoA => NADP + Decanoyl-CoA  (mitochondrion)
   Genes: Mecr or ENSG00000116353

6. r0633 Octanoyl-CoA + NADP+ --> trans-Oct-2-enoyl-CoA + NADPH + H+, EC 1.3.1.38
   H + NADPH + trans-Oct-2-enoyl-CoA => NADP + Octanoyl-CoA  (mitochondrion)
   Genes: Mecr or ENSG00000116353

7. r0791 trans-Hex-2-enoyl-CoA + NADPH + H+ --> Hexanoyl-CoA + NADP+, EC 1.3.1.38
   H + NADPH + trans-Hex-2-enoyl-CoA => NADP + Hexanoyl-CoA  (mitochondrion)
   Genes: Mecr or ENSG00000116353

Subsystem: Fatty acid elongation in mitochondria